One subsystem of AGORA2 Escherichia coli 90 2281, a genome-scale metabolic model of Escherichia coli 90 2281, version 2.01: 14 reactions and 17 genes.

1. ATP:2-deoxy-5-hydroxymethylcytidine-5-diphosphate phosphotransferase
   2-Deoxy-5-hydroxymethylcytidine-5-diphosphate + ATP ⇌ 2-Deoxy-5-hydroxymethylcytidine-5-triphosphate + ADP  (cytosol)
   Genes: WP_000963837.1

2. Cytosine Deaminase, EC 3.5.4.1
   cytosine + Water + proton → Ammonium + uracil  (cytosol)
   Genes: WP_001301830.1 or BC09_RS21740

3. Pyrimidine-Nucleoside Phosphorylase (Uracil), EC 2.4.2.2, 2.4.2.3
   hydrogenphosphate + Uridine ⇌ alpha-D-Ribose 1-phosphate + uracil  (cytosol)
   Genes: WP_000045180.1 or BC09_RS02150

4. dCTP aminohydrolase (dUMP-forming)
   dCTP + 2 Water → dUMP + Ammonium + Diphosphate  (cytosol)
   Genes: WP_000553550.1 or BC09_RS10480

5. 5-Nucleotidase (dUMP), EC 3.1.3.5, 3.1.3.89
   dUMP + Water → Deoxyuridine + hydrogenphosphate  (cytosol)
   Genes: BC09_RS21025 or BC09_RS07760

6. DUTP Diphosphatase, EC 3.6.1.-, 3.6.1.23, 3.6.1.9
   dUTP + Water → dUMP + proton + Diphosphate  (cytosol)
   Genes: (WP_000976070.1 or BC09_RS03270) or (WP_001301859.1 or BC09_RS06150 or WP_001281927.1)

7. 5-Methylcytosine aminohydrolase, EC 3.5.4.1
   5-Methylcytosine + Water + proton → Ammonium + Thymine  (cytosol)
   Genes: WP_001301830.1 or BC09_RS21740

8. Thymidine Phosphorylase, EC 2.4.2.2, 2.4.2.4
   hydrogenphosphate + Thymidine ⇌ 2-Deoxy-D-ribose 1-phosphate + Thymine  (cytosol)
   Genes: WP_000477811.1 or BC09_RS23650

9. 5-Nucleotidase (UMP), EC 3.1.3.5
   Water + UMP → hydrogenphosphate + Uridine  (cytosol)
   Genes: BC09_RS21025

10. 5-Nucleotidase (dCMP), EC 3.1.3.5, 3.1.3.89
   dCMP + Water → Deoxycytidine + hydrogenphosphate  (cytosol)
   Genes: BC09_RS21025

11. Deoxycytidine Deaminase, EC 3.5.4.5
   Deoxycytidine + Water + proton → Deoxyuridine + Ammonium  (cytosol)
   Genes: (BC09_RS10480 or WP_000553550.1) or BC09_RS20755

12. 5-Nucleotidase (CMP), EC 3.1.3.5, 3.1.3.91
   CMP + Water → Cytidine + hydrogenphosphate  (cytosol)
   Genes: BC09_RS21025

13. Cytidine Deaminase, EC 3.5.4.5
   Cytidine + Water + proton → Ammonium + Uridine  (cytosol)
   Genes: (WP_000553550.1 or BC09_RS10480) or BC09_RS20755

14. 5-Nucleotidase (dTMP), EC 3.1.3.35, 3.1.3.5, 3.1.3.89
   dTMP + Water → hydrogenphosphate + Thymidine  (cytosol)
   Genes: BC09_RS21025

Subsystem: Pyrimidine catabolism